Path2Models BMID000000140228: Fatty acid elongation
Organism: Francisella tularensis subsp. holarctica (strain LVS)
13 reactions and 4 genes.
The model assigns no subsystems; reactions are grouped by the KEGG pathway of their KEGG reaction, so a group may be only a fragment of its pathway. Arrows are two-way because the pipeline did not curate directions.

1. butanoyl-CoA:acetyl-CoA C-butanoyltransferase (MNXR343_i), EC 2.3.1.155, 2.3.1.16, 2.3.1.9
   CoA + 3-oxohexanoyl-CoA ⇌ acetyl-CoA(4-) + butanoyl-CoA  (intracellular)
   Genes: FTL_0583
   KEGG R01177

2. Hexanoyl-CoA:acetyl-CoA C-acyltransferase (MNXR344_i), EC 2.3.1.155, 2.3.1.16, 2.3.1.9
   CoA + 3-oxooctanoyl-CoA ⇌ acetyl-CoA(4-) + hexanoyl-CoA  (intracellular)
   Genes: FTL_0583
   KEGG R04747

3. Octanoyl-CoA:acetyl-CoA C-acyltransferase (MNXR345_i), EC 2.3.1.155, 2.3.1.16, 2.3.1.9
   CoA + 3-oxodecanoyl-CoA ⇌ acetyl-CoA(4-) + octanoyl-CoA(4-)  (intracellular)
   Genes: FTL_0583
   KEGG R03778

4. Decanoyl-CoA:acetyl-CoA C-acyltransferase (MNXR346_i), EC 2.3.1.155, 2.3.1.16, 2.3.1.9
   CoA + 3-oxolauroyl-CoA ⇌ acetyl-CoA(4-) + decanoyl-CoA  (intracellular)
   Genes: FTL_0583
   KEGG R04742

5. Lauroyl-CoA:acetyl-CoA C-acyltransferase (MNXR347_i), EC 2.3.1.155, 2.3.1.16, 2.3.1.9
   CoA + 3-oxotetradecanoyl-CoA ⇌ acetyl-CoA(4-) + lauroyl-CoA(4-)  (intracellular)
   Genes: FTL_0583
   KEGG R03858

6. myristoyl-CoA:acetylCoA C-myristoyltransferase (MNXR348_i), EC 2.3.1.155, 2.3.1.16, 2.3.1.9
   CoA + 3-oxopalmitoyl-CoA(4-) ⇌ acetyl-CoA(4-) + myristoyl-CoA(4-)  (intracellular)
   Genes: FTL_0583
   KEGG R03991

7. (S)-hydroxyhexanoyl-CoA:NAD+ oxidoreductase (MNXR2901_i), EC 1.1.1.211, 1.1.1.35
   H(+) + NADH(2-) + 3-oxohexanoyl-CoA ⇌ (S)-3-hydroxyhexanoyl-CoA + NAD(+)  (intracellular)
   Genes: FTL_0584
   KEGG R04748

8. (S)-hydroxyoctanoyl-CoA:NAD+ oxidoreductase (MNXR2902_i), EC 1.1.1.211, 1.1.1.35
   H(+) + NADH(2-) + 3-oxooctanoyl-CoA ⇌ (S)-3-hydroxyoctanoyl-CoA + NAD(+)  (intracellular)
   Genes: FTL_0584
   KEGG R04745

9. (S)-hydroxydecanoyl-CoA:NAD+ oxidoreductase (MNXR2903_i), EC 1.1.1.211, 1.1.1.35
   H(+) + NADH(2-) + 3-oxodecanoyl-CoA ⇌ (S)-3-hydroxydecanoyl-CoA + NAD(+)  (intracellular)
   Genes: FTL_0584
   KEGG R04743

10. (S)-3-hydroxydodecanoyl-CoA:NAD+ oxidoreductase (MNXR2904_i), EC 1.1.1.211, 1.1.1.35
   H(+) + NADH(2-) + 3-oxolauroyl-CoA ⇌ (S)-3-hydroxylauroyl-CoA + NAD(+)  (intracellular)
   Genes: FTL_0584
   KEGG R04741

11. (S)-3-Hydroxytetradecanoyl-CoA:NAD+ oxidoreductase (MNXR2905_i), EC 1.1.1.211, 1.1.1.35
   H(+) + NADH(2-) + 3-oxotetradecanoyl-CoA ⇌ (S)-3-hydroxytetradecanoyl-CoA + NAD(+)  (intracellular)
   Genes: FTL_0584
   KEGG R04739

12. (S)-3-Hydroxyhexadecanoyl-CoA:NAD+ oxidoreductase (MNXR2906_i), EC 1.1.1.211, 1.1.1.35
   H(+) + NADH(2-) + 3-oxopalmitoyl-CoA(4-) ⇌ NAD(+) + (S)-3-hydroxypalmitoyl-CoA  (intracellular)
   Genes: FTL_0584
   KEGG R04737

13. Palmitoyl-CoA hydrolase (MNXR1988_i), EC 3.1.2.2, 3.1.2.22
   H2O + palmitoyl-CoA ⇌ H(+) + palmitate + CoA  (intracellular)
   Genes: FTL_0586 or FTL_0690
   KEGG R01274